photorespiration III in an organism or community that the file does not name
Subsystem of C_symbiosum (DriesClose/Validation-PaRMMoSaHN), a genome-scale metabolic model of an organism or community that the file does not name. It holds 7 reactions and 8 genes.

1. Glycolate:NAD+ oxidoreductase (rxn00512_c0), EC 1.1.1.26
   NAD + Glycolate → H+ + Glyoxalate + NADH  (cytosol)
   Genes: NOEMGP_09040 or NOEMGP_10735 or NOEMGP_12785 or NOEMGP_14305 or NOEMGP_16930 or NOEMGP_17400

2. L-Serine:glyoxylate aminotransferase (rxn00424_c0), EC 2.6.1.45
   Glyoxalate + L-Serine ⇌ Glycine + Hydroxypyruvate  (cytosol)
   Genes: NOEMGP_16540

3. 5,10-Methylenetetrahydrofolate:glycine hydroxymethyltransferase (rxn00692_c0), EC 2.1.2.1
   H2O + Glycine + 5-10-Methylenetetrahydrofolate ⇌ L-Serine + Tetrahydrofolate  (cytosol)

4. 5,10-methylenetetrahydromethanopterin:glycine hydroxymethyltransferase (rxn15964_c0), EC 2.1.2.1
   L-Serine + H4MPT → H2O + Glycine + 5,10-Methylenetetrahydromethanopterin  (cytosol)

5. D-Glycerate:NAD+ 2-oxidoreductase (rxn01011_c0), EC 1.1.1.26
   NAD + Glycerate ⇌ H+ + NADH + Hydroxypyruvate  (cytosol)
   Genes: NOEMGP_09040 or NOEMGP_10735 or NOEMGP_12785 or NOEMGP_14305 or NOEMGP_16930 or NOEMGP_17400

6. ATP:(R)-glycerate 3-phosphotransferase (rxn01102_c0), EC 2.7.1.31
   ATP + Glycerate → H+ + 3-Phosphoglycerate + ADP  (cytosol)
   Genes: NOEMGP_14315

7. ATP:(R)-glycerate 2-phosphotransferase (rxn08647_c0), EC 2.7.1.31
   ATP + Glycerate → H+ + ADP + 2-Phospho-D-glycerate  (cytosol)
   Genes: NOEMGP_14315

Genes: NOEMGP_16540, NOEMGP_09040, NOEMGP_10735, NOEMGP_12785, NOEMGP_14305, NOEMGP_16930, NOEMGP_17400, NOEMGP_14315